Pathway: Nitrogen cycle - Bacillus sp. BS34A
KEGG pathway bacl01310
Organism: Bacillus sp. BS34A (Prokaryotes > Bacteria > Bacilli > Bacillus)
Genes are placed on KEGG's reference pathway by orthology. The organism may not use every step.
Class: Pathway map

[Assimilatory nitrate reduction, nitrate => ammonia (module M00531, complete in this genome)]
1. Nitrate => Nitrite. Nitrite + Acceptor + H2O <=> Nitrate + Reduced acceptor (R00798, EC 1.7.99.-). Catalysed by nitrate reductase / nitrite oxidoreductase, alpha subunit: narG (BS34A_40430); nitrate reductase / nitrite oxidoreductase, beta subunit: narH (BS34A_40420); assimilatory nitrate reductase catalytic subunit: nasC (BS34A_03860); nitrate reductase gamma subunit: narI (BS34A_40400).
2. Nitrite => Ammonia. Ammonia + 3 NAD+ + 2 H2O <=> Nitrite + 3 NADH + 3 H+ (R00787, EC 1.7.1.4). Catalysed by nitrite reductase [NAD(P)H] small subunit: nasE (BS34A_03840); nitrite reductase [NAD(P)H] large subunit: nasD (BS34A_03850), nasB (BS34A_03870). Alternatively: Ammonia + 3 NADP+ + 2 H2O <=> Nitrite + 3 NADPH + 3 H+ (R00789, EC 1.7.1.4). Catalysed by nitrite reductase [NAD(P)H] small subunit: nasE; nitrite reductase [NAD(P)H] large subunit: nasD, nasB.

[Further reactions]
  Nitrate => Nitrite. Nitrate + Hydroquinone <=> Nitrite + Quinone + H2O (R09497, EC 1.7.5.1). Catalysed by nitrate reductase / nitrite oxidoreductase, alpha subunit: narG; nitrate reductase / nitrite oxidoreductase, beta subunit: narH; nitrate reductase gamma subunit: narI.

[Modules complete in this genome]
  Assimilatory nitrate reduction, nitrate => ammonia (M00531)
